One subsystem of Path2Models BMID000000142763, a genome-scale metabolic model of Thermoplasmatales archaeon BRNA1: 11 reactions and 7 genes.
The model assigns no subsystems; reactions are grouped by the KEGG pathway of their KEGG reaction, so a group may be only a fragment of its pathway. Arrows are two-way because the pipeline did not curate directions.

1. 4-hydroxy-3-polyprenylbenzoate carboxy-lyase, EC 4.1.1.-
   H(+) + 4-Hydroxy-3-polyprenylbenzoate <=> CO(2) + 2-Polyprenylphenol  (intracellular)
   Genes: TALC_00969

2. 3-octaprenyl-4-hydroxybenzoate carboxy-lyase, EC 4.1.1.-
   H(+) + 4-hydroxy-3-octaprenylbenzoate <=> CO(2) + 2-octaprenylphenol  (intracellular)
   Genes: TALC_00969

3. all-trans-polyprenyl diphosphate:1,4-dihydroxy-2-naphthoate polyprenyltransferase, EC 2.5.1.74
   1,4-dihydroxy-2-naphthoate + all-trans-Octaprenyl diphosphate <=> diphosphate(3-) + CO(2) + 2-Demethylmenaquinone  (intracellular)
   Genes: TALC_01107

4. S-adenosyl-L-methione:demethylmenaquinone methyltransferase, EC 2.1.1.163
   H(+) + S-adenosyl-L-homocysteine + Menaquinone <=> S-adenosyl-L-methionine + 2-Demethylmenaquinone  (intracellular)
   Genes: TALC_01106

5. R06859, EC 2.1.1.163
   H(+) + Phylloquinone + S-adenosyl-L-homocysteine <=> S-adenosyl-L-methionine + demethylphylloquinone  (intracellular)
   Genes: TALC_01106

6. R06858, EC 2.5.1.-
   1,4-dihydroxy-2-naphthoate + Phytyl diphosphate <=> diphosphate(3-) + CO(2) + demethylphylloquinone  (intracellular)
   Genes: TALC_01107

7. Polyisopentenylpyrolinate:4-hydroxybenzoate nonaprenyltransferase, EC 2.5.1.-, 2.5.1.39
   H(+) + diphosphate(3-) + 4-Hydroxy-3-polyprenylbenzoate <=> 4-hydroxybenzoate + all-trans-Polyprenyl diphosphate  (intracellular)
   Genes: TALC_00273

8. all-trans-octaprenyl-diphosphate:4-hydroxybenzoate 3-octaprenyltransferase, EC 2.5.1.-, 2.5.1.39
   4-hydroxybenzoate + all-trans-Octaprenyl diphosphate <=> diphosphate(3-) + 4-hydroxy-3-octaprenylbenzoate  (intracellular)
   Genes: TALC_00273

9. R08774, EC 2.1.1.201
   S-adenosyl-L-homocysteine + 2-Polyprenyl-3-methyl-6-methoxy-1,4-benzoquinone <=> S-adenosyl-L-methionine + 2-Polyprenyl-6-methoxy-1,4-benzoquinone  (intracellular)
   Genes: TALC_01106

10. methyltransferase, EC 2.1.1.163, 2.1.1.201
   H(+) + S-adenosyl-L-homocysteine + 2-Octaprenyl-3-methyl-6-methoxy-1,4-benzoquinone <=> S-adenosyl-L-methionine + 6-methoxy-2-octaprenyl-1,4-benzoquinone  (intracellular)
   Genes: TALC_01106

11. L-tyrosine:2-oxoglutarate aminotransferase, EC 2.6.1.1, 2.6.1.5, 2.6.1.57, 2.6.1.9
   2-oxoglutarate + L-tyrosine zwitterion <=> 3-(4-hydroxyphenyl)pyruvate + L-glutamate  (intracellular)
   Genes: TALC_00175 or TALC_00438 or TALC_00550

Genes: TALC_00969, TALC_00273, TALC_01106, TALC_01107, TALC_00175, TALC_00438, TALC_00550

Subsystem: Ubiquinone and other terpenoid-quinone biosynthesis